Transport, extracellular in Staphylococcus aureus subsp aureus CGS00 (part 1 of 2)
Subsystem of AGORA2 Staphylococcus aureus subsp aureus CGS00, a genome-scale metabolic model of Staphylococcus aureus subsp aureus CGS00, version 2.01. It holds 183 reactions and 145 genes.

1. 2-Oxobutanoate transport via proton symport, reversible (2OBUTt2r)
   2-Oxobutanoate [extracellular space] + H+ [extracellular space] <-> 2-Oxobutanoate [cytosol] + H+ [cytosol]

2. Acetaldehyde Reversible Transport (ACALDt)
   Acetaldehyde [extracellular space] <-> Acetaldehyde [cytosol]

3. N-Acetyl-D-glucosamine transport via PEP:Pyr PTS (ACGApts), EC 2.7.1.69
   N-acetyl-D-glucosamine [extracellular space] + Phosphoenolpyruvate [cytosol] -> N-acetyl-D-glucosamine 6-phosphate(2-) [cytosol] + Pyruvate [cytosol]
   Genes: (CGSSA00_RS20580 or CGSSA00_RS16870) and (CGSSA00_RS20580 or CGSSA00_RS16870) and unknown gene and CGSSA00_RS25195

4. N-acetylneuraminic acid uptake via ABC transporter (ACNAMabc)
   N-acetylneuraminate [extracellular space] + ATP [cytosol] + H2O [cytosol] -> N-acetylneuraminate [cytosol] + ADP [cytosol] + H+ [cytosol] + phosphate [cytosol]

5. R acetoin diffusion (ACTNdiff)
   (R)-Acetoin [extracellular space] <-> (R)-Acetoin [cytosol]

6. acetate transporter (ACtr)
   Acetate [extracellular space] <-> Acetate [cytosol]

7. Adenosine Transport Cnt3 (ADNCNT3tc)
   Adenosine [extracellular space] + H+ [extracellular space] <-> Adenosine [cytosol] + H+ [cytosol]
   Genes: CGSSA00_RS23915

8. 2-oxoglutarate reversible transport via symport (AKGt2r)
   2-Oxoglutarate [extracellular space] + H+ [extracellular space] <-> 2-Oxoglutarate [cytosol] + H+ [cytosol]
   Genes: CGSSA00_RS19410

9. L-alanyl-L-aspartate transport via ABC system (ALAASPabc)
   L-alanyl-L-aspartate [extracellular space] + ATP [cytosol] + H2O [cytosol] -> ADP [cytosol] + L-alanyl-L-aspartate [cytosol] + H+ [cytosol] + phosphate [cytosol]
   Genes: (CGSSA00_RS22485 or CGSSA00_RS22515) or (CGSSA00_RS22475 or CGSSA00_RS22525) or (CGSSA00_RS22510 or CGSSA00_RS22480) or CGSSA00_RS18245 or (CGSSA00_RS22505 or CGSSA00_RS22495 or CGSSA00_RS20415 or CGSSA00_RS22490)

10. L-alanyl-L-glutamine transport via ABC system (ALAGLNabc)
   L-alanyl-L-glutamine [extracellular space] + ATP [cytosol] + H2O [cytosol] -> ADP [cytosol] + L-alanyl-L-glutamine [cytosol] + H+ [cytosol] + phosphate [cytosol]
   Genes: (CGSSA00_RS22485 or CGSSA00_RS22515) or (CGSSA00_RS22475 or CGSSA00_RS22525) or (CGSSA00_RS22510 or CGSSA00_RS22480) or CGSSA00_RS18245 or (CGSSA00_RS20415 or CGSSA00_RS22490 or CGSSA00_RS22505 or CGSSA00_RS22495)

11. L-alanyl-L-glutamate transport via ABC system (ALAGLUabc)
   L-alanyl-L-glutamate [extracellular space] + ATP [cytosol] + H2O [cytosol] -> ADP [cytosol] + L-alanyl-L-glutamate [cytosol] + H+ [cytosol] + phosphate [cytosol]
   Genes: (CGSSA00_RS22485 or CGSSA00_RS22515) or (CGSSA00_RS22475 or CGSSA00_RS22525) or (CGSSA00_RS22510 or CGSSA00_RS22480) or CGSSA00_RS18245 or (CGSSA00_RS20415 or CGSSA00_RS22490 or CGSSA00_RS22505 or CGSSA00_RS22495)

12. L-alanylglycine transport via ABC system (ALAGLYabc)
   L-alanylglycine [extracellular space] + ATP [cytosol] + H2O [cytosol] -> ADP [cytosol] + L-alanylglycine [cytosol] + H+ [cytosol] + phosphate [cytosol]
   Genes: (CGSSA00_RS22515 or CGSSA00_RS22485) or (CGSSA00_RS22475 or CGSSA00_RS22525) or (CGSSA00_RS22480 or CGSSA00_RS22510) or CGSSA00_RS18245 or (CGSSA00_RS22505 or CGSSA00_RS22495 or CGSSA00_RS20415 or CGSSA00_RS22490)

13. L-alanyl-L-histidine transport via ABC system (ALAHISabc)
   L-alanyl-L-histidine [extracellular space] + ATP [cytosol] + H2O [cytosol] -> ADP [cytosol] + L-alanyl-L-histidine [cytosol] + H+ [cytosol] + phosphate [cytosol]
   Genes: (CGSSA00_RS22515 or CGSSA00_RS22485) or (CGSSA00_RS22525 or CGSSA00_RS22475) or (CGSSA00_RS22480 or CGSSA00_RS22510) or CGSSA00_RS18245 or (CGSSA00_RS22505 or CGSSA00_RS22495 or CGSSA00_RS20415 or CGSSA00_RS22490)

14. L-alanyl-L-leucine transport via ABC system (ALALEUabc)
   L-alanyl-L-leucine [extracellular space] + ATP [cytosol] + H2O [cytosol] -> ADP [cytosol] + L-alanyl-L-leucine [cytosol] + H+ [cytosol] + phosphate [cytosol]
   Genes: (CGSSA00_RS22485 or CGSSA00_RS22515) or (CGSSA00_RS22525 or CGSSA00_RS22475) or (CGSSA00_RS22480 or CGSSA00_RS22510) or CGSSA00_RS18245 or (CGSSA00_RS22505 or CGSSA00_RS22495 or CGSSA00_RS20415 or CGSSA00_RS22490)

15. Transport of Alanine via Pat4 (ALAPAT4te)
   L-alanine [extracellular space] <-> L-alanine [cytosol]
   Genes: 543538.3.329.peg or 543538.3.558.peg

16. L-alanyl-L-threonine transport via ABC system (ALATHRabc)
   L-alanyl-L-threonine [extracellular space] + ATP [cytosol] + H2O [cytosol] -> ADP [cytosol] + L-alanyl-L-threonine [cytosol] + H+ [cytosol] + phosphate [cytosol]
   Genes: (CGSSA00_RS22485 or CGSSA00_RS22515) or (CGSSA00_RS22475 or CGSSA00_RS22525) or (CGSSA00_RS22510 or CGSSA00_RS22480) or CGSSA00_RS18245 or (CGSSA00_RS20415 or CGSSA00_RS22490 or CGSSA00_RS22505 or CGSSA00_RS22495)

17. L-alanine transport in via proton symport (ALAt2)
   L-alanine [extracellular space] + H+ [extracellular space] -> L-alanine [cytosol] + H+ [cytosol]
   Genes: CGSSA00_RS23640

18. Alanine-Sodium Symporter (ALAt4)
   L-alanine [extracellular space] + Sodium [extracellular space] -> L-alanine [cytosol] + Sodium [cytosol]
   Genes: CGSSA00_RS24800

19. arbutin transport via PEP:Pyr PTS (ARBTpts)
   Arbutin [extracellular space] + Phosphoenolpyruvate [cytosol] -> Arbutin 6-phosphate [cytosol] + Pyruvate [cytosol]
   Genes: unknown genes and CGSSA00_RS25195 and unknown gene

20. L-arabinose transport via ABC system (ARBabc), EC 3.6.3.17
   L-arabinose [extracellular space] + ATP [cytosol] + H2O [cytosol] -> ADP [cytosol] + L-arabinose [cytosol] + H+ [cytosol] + phosphate [cytosol]
   Genes: CGSSA00_RS20280

21. arsenobetaine transport in via ABC system (ARSENBabc)
   Arsenobetaine [extracellular space] + ATP [cytosol] + H2O [cytosol] -> ADP [cytosol] + Arsenobetaine [cytosol] + H+ [cytosol] + phosphate [cytosol]
   Genes: unknown gene and CGSSA00_RS21595 and unknown gene

22. arsenobetaine transport in via proton symport (ARSENBt2)
   Arsenobetaine [extracellular space] + H+ [extracellular space] <-> Arsenobetaine [cytosol] + H+ [cytosol]
   Genes: CGSSA00_RS28155 or CGSSA00_RS23600

23. arsenite transport via diffusion (ASO3t)
   arsenite [extracellular space] <-> arsenite [cytosol]
   Genes: CGSSA00_RS28850 or CGSSA00_RS17145

24. Arsenate transport via permease (ASO4t)
   arsenate [extracellular space] <-> arsenate [cytosol]
   Genes: CGSSA00_RS17145 or CGSSA00_RS28850

25. L-aspartate transport via ABC system (ASPabc), EC 3.6.3.21
   L-aspartate [extracellular space] + ATP [cytosol] + H2O [cytosol] -> ADP [cytosol] + L-aspartate [cytosol] + H+ [cytosol] + phosphate [cytosol]
   Genes: CGSSA00_RS15095 and unknown genes

26. L-aspartate reversible transport via proton symport (ASPt2r)
   L-aspartate [extracellular space] + H+ [extracellular space] <-> L-aspartate [cytosol] + H+ [cytosol]
   Genes: CGSSA00_RS17785

27. Biotin transport via ABC system (BTNabc)
   ATP [cytosol] + Biotin [extracellular space] + H2O [cytosol] -> ADP [cytosol] + Biotin [cytosol] + H+ [cytosol] + phosphate [cytosol]

28. Benzamide transport via proton symport (BZAMt2r)
   Benzamide [extracellular space] + H+ [extracellular space] <-> Benzamide [cytosol] + H+ [cytosol]

29. beta-glucuronidase reaction product export Benzoate (BZte)
   benzoate [cytosol] -> benzoate [extracellular space]

30. Calcium transport via proton antiport, irreversible (CAt4i)
   calcium(2+) [extracellular space] + H+ [cytosol] -> calcium(2+) [cytosol] + H+ [extracellular space]

31. cadmium transport out via ABC system (CD2abc1), EC 3.6.3.3, 3.6.3.46
   ATP [cytosol] + Cadmium [cytosol] + H2O [cytosol] -> ADP [cytosol] + Cadmium [extracellular space] + H+ [cytosol] + phosphate [cytosol]
   Genes: CGSSA00_RS18690 or CGSSA00_RS28815

32. L-cysteinylglycine transport via ABC system (CGLYabc)
   ATP [cytosol] + L-cysteinylglycine [extracellular space] + H2O [cytosol] -> ADP [cytosol] + L-cysteinylglycine [cytosol] + H+ [cytosol] + phosphate [cytosol]
   Genes: (CGSSA00_RS22515 or CGSSA00_RS22485) or (CGSSA00_RS22475 or CGSSA00_RS22525) or (CGSSA00_RS22510 or CGSSA00_RS22480) or CGSSA00_RS18245 or (CGSSA00_RS22490 or CGSSA00_RS20415 or CGSSA00_RS22495 or CGSSA00_RS22505)

33. choline transport via ABC system (CHLabc)
   ATP [cytosol] + Choline [extracellular space] + H2O [cytosol] -> ADP [cytosol] + Choline [cytosol] + H+ [cytosol] + phosphate [cytosol]
   Genes: (CGSSA00_RS18150 and CGSSA00_RS18140 and CGSSA00_RS18145 and CGSSA00_RS18155) or CGSSA00_RS21600

34. choline transport via proton symport, reversible (CHLt2r)
   Choline [extracellular space] + H+ [extracellular space] <-> Choline [cytosol] + H+ [cytosol]
   Genes: CGSSA00_RS18980

35. Choline ABC transport (CHOLabc)
   ATP [cytosol] + Choline sulfate [extracellular space] + H2O [cytosol] -> ADP [cytosol] + Choline sulfate [cytosol] + H+ [cytosol] + phosphate [cytosol]
   Genes: CGSSA00_RS18155 and CGSSA00_RS18150 and CGSSA00_RS18145 and CGSSA00_RS18140

36. CO2 Transporter via Diffusion (CO2t)
   CO2 [extracellular space] <-> CO2 [cytosol]

37. cobalt transport in/out via permease (no H+) (COBALTt5)
   Co2+ [cytosol] <-> Co2+ [extracellular space]
   Genes: CGSSA00_RS26270 or CGSSA00_RS26455

38. L-carnitine transport via ABC system (CRNabc)
   ATP [cytosol] + L-Carnitine [extracellular space] + H2O [cytosol] -> ADP [cytosol] + L-Carnitine [cytosol] + H+ [cytosol] + phosphate [cytosol]
   Genes: CGSSA00_RS18145 and CGSSA00_RS18140 and CGSSA00_RS18150 and CGSSA00_RS18155

39. Crotono-betaine ABC transport (CTBTabc)
   ATP [cytosol] + crotonobetaine [extracellular space] + H2O [cytosol] -> ADP [cytosol] + crotonobetaine [cytosol] + H+ [cytosol] + phosphate [cytosol]
   Genes: unknown gene and CGSSA00_RS21595 and unknown gene

40. L-cysteine reversible transport via proton symport (CYSt2r)
   L-cysteine [extracellular space] + H+ [extracellular space] <-> L-cysteine [cytosol] + H+ [cytosol]

41. cytidine transport in via proton symport (CYTDt2)
   Cytidine [extracellular space] + H+ [extracellular space] -> Cytidine [cytosol] + H+ [cytosol]
   Genes: CGSSA00_RS23915

42. Cytidine Transport in via Sodium Symport (CYTDt4)
   Cytidine [extracellular space] + Sodium [extracellular space] -> Cytidine [cytosol] + Sodium [cytosol]
   Genes: CGSSA00_RS20810

43. diacetyl transport out via proton antiport (DACTt3)
   Diacetyl [cytosol] + H+ [extracellular space] -> Diacetyl [extracellular space] + H+ [cytosol]

44. deoxyadenosine transport in via proton symport reversible (DADNt2r)
   2-deoxyadenosine [extracellular space] + H+ [extracellular space] <-> 2-deoxyadenosine [cytosol] + H+ [cytosol]
   Genes: CGSSA00_RS23915 and unknown gene

45. D-Alanine Transport via Proton Symport (DALAt2r)
   D-alanine [extracellular space] + H+ [extracellular space] <-> D-alanine [cytosol] + H+ [cytosol]
   Genes: (CGSSA00_RS18090 or CGSSA00_RS16710) or CGSSA00_RS23640 or ((CGSSA00_RS16710 or CGSSA00_RS18090) and unknown gene)

46. deoxycytidine transport in via proton symport reversible (DCYTt2r)
   Deoxycytidine [extracellular space] + H+ [extracellular space] <-> Deoxycytidine [cytosol] + H+ [cytosol]
   Genes: CGSSA00_RS23915

47. Gemcitabine (2,2-difluorodeoxycytidine) Purine nucleoside ABC transporter (DFDCYTDabc)
   ATP [cytosol] + Gemcitabine [extracellular space] + H2O [cytosol] -> ADP [cytosol] + Gemcitabine [cytosol] + H+ [cytosol] + phosphate [cytosol]

48. 2,2-Difluorodeoxyuridine export (DFDURIte)
   2,2-Difluorodeoxyuridine [cytosol] -> 2,2-Difluorodeoxyuridine [extracellular space]

49. deoxyguanosine transport in via proton symport (DGSNt2)
   Deoxyguanosine [extracellular space] + H+ [extracellular space] -> Deoxyguanosine [cytosol] + H+ [cytosol]
   Genes: CGSSA00_RS23915

50. deoxyinosine transport in via proton symport (DINSt2)
   Deoxyinosine [extracellular space] + H+ [extracellular space] -> Deoxyinosine [cytosol] + H+ [cytosol]
   Genes: CGSSA00_RS23915

51. Deoxyribose transport via ABC system (DRIBabc)
   ATP [cytosol] + 2-deoxy-D-ribose [extracellular space] + H2O [cytosol] -> ADP [cytosol] + 2-deoxy-D-ribose [cytosol] + H+ [cytosol] + phosphate [cytosol]
   Genes: unknown gene and CGSSA00_RS20605 and unknown genes

52. d_Serine transport via proton symport (DSERt2r)
   H+ [extracellular space] + D-serine [extracellular space] <-> H+ [cytosol] + D-serine [cytosol]
   Genes: CGSSA00_RS18090 or CGSSA00_RS16710

53. deoxyuridine transport in via proton symport (DURIt2)
   Deoxyuridine [extracellular space] + H+ [extracellular space] -> Deoxyuridine [cytosol] + H+ [cytosol]
   Genes: CGSSA00_RS23915

54. D-Lactate Transport via Proton Symport (D_LACt2)
   H+ [extracellular space] + D-lactate [extracellular space] <-> H+ [cytosol] + D-lactate [cytosol]

55. ethanol reversible transport via proton symport (ETOHt2r)
   Ethanol [extracellular space] + H+ [extracellular space] <-> Ethanol [cytosol] + H+ [cytosol]

56. Fucose 1-phosphate transport via phosphate antiport (F1PPt)
   L-Fucose 1-phosphate [extracellular space] + 2 phosphate [cytosol] <-> L-Fucose 1-phosphate [cytosol] + 2 phosphate [extracellular space]
   Genes: CGSSA00_RS20320

57. iron (II) transport via ABC system (FE2abc)
   ATP [cytosol] + Fe2+ [extracellular space] + H2O [cytosol] -> ADP [cytosol] + Fe2+ [cytosol] + H+ [cytosol] + phosphate [cytosol]
   Genes: CGSSA00_RS18815 or CGSSA00_RS18650

58. iron (III) transport via ABC system (FE3abc), EC 3.6.3.30
   ATP [cytosol] + Fe3+ [extracellular space] + H2O [cytosol] -> ADP [cytosol] + Fe3+ [cytosol] + H+ [cytosol] + phosphate [cytosol]

59. iron III transport (FE3t4)
   Fe3+ [extracellular space] -> Fe3+ [cytosol]
   Genes: CGSSA00_RS20970 and CGSSA00_RS20965

60. Ferrichrome transport via ABC module (FECRMabc)
   ATP [cytosol] + Ferrichrome [extracellular space] + H2O [cytosol] -> ADP [cytosol] + Ferrichrome [cytosol] + H+ [cytosol] + phosphate [cytosol]
   Genes: ((CGSSA00_RS21665 or CGSSA00_RS21660) and CGSSA00_RS21670 and CGSSA00_RS21675) or unknown genes and CGSSA00_RS24570) or (CGSSA00_RS28100 and CGSSA00_RS28105) or (CGSSA00_RS24950 or CGSSA00_RS19835 or CGSSA00_RS28110)

61. iron (III) dicitrate transport via ABC system (FEDCabc)
   ATP [cytosol] + 2 Citrate [extracellular space] + Fe3+ [extracellular space] + H2O [cytosol] -> ADP [cytosol] + 2 Citrate [cytosol] + Fe3+ [cytosol] + H+ [cytosol] + phosphate [cytosol]
   Genes: CGSSA00_RS24380

62. formate transport in via proton symport (FORt2r)
   Formate [extracellular space] + H+ [extracellular space] <-> Formate [cytosol] + H+ [cytosol]
   Genes: CGSSA00_RS20765 or CGSSA00_RS17880

63. D-fructose transport via PEP:Pyr PTS (FRUpts)
   D-Fructose [extracellular space] + Phosphoenolpyruvate [cytosol] -> D-Fructose 1-phosphate [cytosol] + Pyruvate [cytosol]
   Genes: CGSSA00_RS21470 and CGSSA00_RS25195 and unknown gene and CGSSA00_RS21470 and CGSSA00_RS21470

64. Glucose-6-phosphate transport via phosphate antiport (G6Pt6_2)
   D-Glucose 6-phosphate [extracellular space] + 2 phosphate [cytosol] -> D-Glucose 6-phosphate [cytosol] + 2 phosphate [extracellular space]
   Genes: CGSSA00_RS20320

65. Galactitol transport via PEP:Pyr PTS (GALTpts)
   galactitol [extracellular space] + Phosphoenolpyruvate [cytosol] -> Galactitol 1-phosphate [cytosol] + Pyruvate [cytosol]
   Genes: CGSSA00_RS20470 and CGSSA00_RS25195 and unknown gene and CGSSA00_RS20475 and CGSSA00_RS20480

66. D-galactose transport via ABC system (GALabc), EC 3.6.3.17
   ATP [cytosol] + D-Galactose [extracellular space] + H2O [cytosol] -> ADP [cytosol] + D-Galactose [cytosol] + H+ [cytosol] + phosphate [cytosol]

67. D-glucosamine transport via PEP:Pyr PTS (GAMpts)
   D-Glucosamine [extracellular space] + Phosphoenolpyruvate [cytosol] -> D-Glucosamine 6-phosphate [cytosol] + Pyruvate [cytosol]
   Genes: unknown gene and CGSSA00_RS25195

68. gbbtn[c] ABC transport (GBBTNabc)
   ATP [cytosol] + gamma-butyrobetaine [extracellular space] + H2O [cytosol] -> ADP [cytosol] + gamma-butyrobetaine [cytosol] + H+ [cytosol] + phosphate [cytosol]
   Genes: CGSSA00_RS21595 and unknown genes

69. D-gluconate transport via proton symport, reversible (GLCNt2r)
   D-gluconate [extracellular space] + H+ [extracellular space] <-> D-gluconate [cytosol] + H+ [cytosol]
   Genes: CGSSA00_RS18400

70. D-glucose transport via ABC system (GLCabc), EC 3.6.3.17
   ATP [cytosol] + D-glucose [extracellular space] + H2O [cytosol] -> ADP [cytosol] + D-glucose [cytosol] + H+ [cytosol] + phosphate [cytosol]
   Genes: CGSSA00_RS20280

71. D-glucose transport via PEP:Pyr PTS (GLCpts)
   D-glucose [extracellular space] + Phosphoenolpyruvate [cytosol] -> D-Glucose 6-phosphate [cytosol] + Pyruvate [cytosol]
   Genes: ((CGSSA00_RS15310 or CGSSA00_RS18590 or CGSSA00_RS20205) and (CGSSA00_RS18590 or CGSSA00_RS20205) and (CGSSA00_RS20205 or CGSSA00_RS18590)) or ((CGSSA00_RS18590 or CGSSA00_RS20205) and unknown gene and CGSSA00_RS25195 and (CGSSA00_RS20205 or CGSSA00_RS18590) and (CGSSA00_RS18590 or CGSSA00_RS20205 or CGSSA00_RS15310)) or (CGSSA00_RS20450 and CGSSA00_RS20450)

72. L-glutamine transport via ABC system (GLNabc), EC 3.6.3.21
   ATP [cytosol] + L-glutamine [extracellular space] + H2O [cytosol] -> ADP [cytosol] + L-glutamine [cytosol] + H+ [cytosol] + phosphate [cytosol]
   Genes: 543538.3.18_25.peg or 543538.3.501_24.peg

73. L-glutamate transport via ABC system (GLUabc), EC 3.6.3.21
   ATP [cytosol] + L-glutamate [extracellular space] + H2O [cytosol] -> ADP [cytosol] + L-glutamate [cytosol] + H+ [cytosol] + phosphate [cytosol]
   Genes: (CGSSA00_RS15095 and unknown genes or CGSSA00_RS17640

74. L-glutamate transport via proton symport, reversible (GLUt2r)
   L-glutamate [extracellular space] + H+ [extracellular space] <-> L-glutamate [cytosol] + H+ [cytosol]
   Genes: CGSSA00_RS17785

75. Glycyl-L-asparagine transport via ABC system (GLYASNabc)
   ATP [cytosol] + Glycyl-L-asparagine [extracellular space] + H2O [cytosol] -> ADP [cytosol] + Glycyl-L-asparagine [cytosol] + H+ [cytosol] + phosphate [cytosol]
   Genes: (CGSSA00_RS22485 or CGSSA00_RS22515) or (CGSSA00_RS22475 or CGSSA00_RS22525) or (CGSSA00_RS22480 or CGSSA00_RS22510) or CGSSA00_RS18245 or (CGSSA00_RS20415 or CGSSA00_RS22490 or CGSSA00_RS22505 or CGSSA00_RS22495)

76. Glycyl-L-aspartate transport via ABC system (GLYASPabc)
   ATP [cytosol] + Glycyl-L-aspartate [extracellular space] + H2O [cytosol] -> ADP [cytosol] + Glycyl-L-aspartate [cytosol] + H+ [cytosol] + phosphate [cytosol]
   Genes: (CGSSA00_RS22485 or CGSSA00_RS22515) or (CGSSA00_RS22475 or CGSSA00_RS22525) or (CGSSA00_RS22510 or CGSSA00_RS22480) or CGSSA00_RS18245 or (CGSSA00_RS22505 or CGSSA00_RS22495 or CGSSA00_RS20415 or CGSSA00_RS22490)

77. Glycine betaine transport via ABC system (GLYBabc)
   ATP [cytosol] + glycine betaine [extracellular space] + H2O [cytosol] -> ADP [cytosol] + glycine betaine [cytosol] + H+ [cytosol] + phosphate [cytosol]
   Genes: unknown genes and CGSSA00_RS21595) or CGSSA00_RS21595

78. Glycine betaine transport via proton symport, reversible (GLYBt2r)
   glycine betaine [extracellular space] + H+ [extracellular space] <-> glycine betaine [cytosol] + H+ [cytosol]
   Genes: CGSSA00_RS23600 or CGSSA00_RS28155

79. glycerol-3-phosphate transport in via proton symport irreversible (GLYC3Pti)
   Glycerol 3-phosphate [extracellular space] + H+ [extracellular space] -> Glycerol 3-phosphate [cytosol] + H+ [cytosol]
   Genes: CGSSA00_RS20930

80. Gly-Cys ABC transporter (GLYCYSabc)
   ATP [cytosol] + Gly-Cys [extracellular space] + H2O [cytosol] -> ADP [cytosol] + Gly-Cys [cytosol] + H+ [cytosol] + phosphate [cytosol]
   Genes: (CGSSA00_RS22515 or CGSSA00_RS22485) or (CGSSA00_RS22525 or CGSSA00_RS22475) or (CGSSA00_RS22480 or CGSSA00_RS22510) or CGSSA00_RS18245 or (CGSSA00_RS20415 or CGSSA00_RS22490 or CGSSA00_RS22505 or CGSSA00_RS22495)

81. Glycerol Transport via Channel (GLYCt)
   Glycerol [cytosol] <-> Glycerol [extracellular space]
   Genes: CGSSA00_RS23225

82. Glycyl-L-glutamine transport via ABC system (GLYGLNabc)
   ATP [cytosol] + Glycyl-L-glutamine [extracellular space] + H2O [cytosol] -> ADP [cytosol] + Glycyl-L-glutamine [cytosol] + H+ [cytosol] + phosphate [cytosol]
   Genes: (CGSSA00_RS22485 or CGSSA00_RS22515) or (CGSSA00_RS22525 or CGSSA00_RS22475) or (CGSSA00_RS22480 or CGSSA00_RS22510) or CGSSA00_RS18245 or (CGSSA00_RS20415 or CGSSA00_RS22490 or CGSSA00_RS22505 or CGSSA00_RS22495)

83. Glycyl-L-glutamate transport via ABC system (GLYGLUabc)
   ATP [cytosol] + Glycyl-L-glutamate [extracellular space] + H2O [cytosol] -> ADP [cytosol] + Glycyl-L-glutamate [cytosol] + H+ [cytosol] + phosphate [cytosol]
   Genes: (CGSSA00_RS22485 or CGSSA00_RS22515) or (CGSSA00_RS22475 or CGSSA00_RS22525) or (CGSSA00_RS22480 or CGSSA00_RS22510) or CGSSA00_RS18245 or (CGSSA00_RS22505 or CGSSA00_RS22495 or CGSSA00_RS20415 or CGSSA00_RS22490)

84. Transport of Glycylleucine by the Apical Pept1 Amino Acid Transporters (GLYLEUPEPT1tc)
   Glycylleucine [extracellular space] + H+ [extracellular space] -> Glycylleucine [cytosol] + H+ [cytosol]
   Genes: (CGSSA00_RS22485 or CGSSA00_RS22515) or (CGSSA00_RS22525 or CGSSA00_RS22475) or (CGSSA00_RS22480 or CGSSA00_RS22510) or CGSSA00_RS18245 or (CGSSA00_RS22505 or CGSSA00_RS22495 or CGSSA00_RS20415 or CGSSA00_RS22490)

85. Glycyl-L-methionine transport via ABC system (GLYMETabc)
   ATP [cytosol] + Glycyl-L-methionine [extracellular space] + H2O [cytosol] -> ADP [cytosol] + Glycyl-L-methionine [cytosol] + H+ [cytosol] + phosphate [cytosol]
   Genes: (CGSSA00_RS22485 or CGSSA00_RS22515) or (CGSSA00_RS22525 or CGSSA00_RS22475) or (CGSSA00_RS22480 or CGSSA00_RS22510) or CGSSA00_RS18245 or (CGSSA00_RS22490 or CGSSA00_RS20415 or CGSSA00_RS22495 or CGSSA00_RS22505)